Sulfur metabolism - Francisella tularensis subsp. tularensis WY96-3418
KEGG pathway ftw00920
Organism: Francisella tularensis subsp. tularensis WY96-3418 (Prokaryotes > Bacteria > other Gammaproteobacteria > Francisella)
Derived from the reference map by orthology, which does not show that the pathway is active here.
Class: Metabolism > Energy metabolism

Sulfur is an essential element for life and the metabolism of organic sulfur compounds plays an important role in the global sulfur cycle. Sulfur occurs in various oxidation states ranging from +6 in sulfate to -2 in sulfide (H2S). Sulfate reduction can occur in both an energy consuming assimilatory pathway and an energy producing dissimilatory pathway. The assimilatory pathway, which is found in a wide range of organisms, produces reduced sulfur compounds for the biosynthesis of S-containing amino acids and does not lead to direct excretion of sulfide. In the dissimilatory pathway, which is restricted to obligatory anaerobic bacterial and archaeal lineages, sulfate (or sulfur) is the terminal electron acceptor of the respiratory chain producing large quantities of inorganic sulfide. Both pathways start from the activation of sulfate by reaction with ATP to form adenylyl sulfate (APS). In the assimilatory pathway APS is converted to 3'-phosphoadenylyl sulfate (PAPS) and then reduced to sulfite, and sulfite is further reduced to sulfide by the assimilatory sulfite reductase. In the dissimilatory pathway APS is directly reduced to sulfite, and sulfite is further reduced to sulfide by the dissimilatory sulfite reductase. The capacity for oxidation of sulfur is quite widespread among bacteria and archaea, comprising phototrophs and chemolithoautotrophs. The SOX (sulfur-oxidation) system is a well-known sulfur oxidation pathway and is found in both photosynthetic and non-photosynthetic sulfur-oxidizing bacteria. Green sulfur bacteria and purple sulfur bacteria carry out anoxygenic photosynthesis with reduced sulfur compounds such as sulfide and elemental sulfur, as well as thiosulfate (in some species with the SOX system), as the electron donor for photoautotrophic growth. In some chemolithoautotrophic sulfur oxidizers (such as Thiobacillus denitrificans), it has been suggested that dissimilatory sulfur reduction enzymes operate in the reverse direction, forming a sulfur oxidation pathway from sulfite to APS and then to sulfate.

## Reactions
Sulfate <=> Adenylyl sulfate. ATP + Sulfate <=> Diphosphate + Adenylyl sulfate (R00529, EC 2.7.7.4). Catalysed by sulfate adenylyltransferase subunit 1: cysN (FTW_0959).
Adenylyl sulfate => 3'-Phosphoadenylyl sulfate. ATP + Adenylyl sulfate <=> ADP + 3'-Phosphoadenylyl sulfate (R00509, EC 2.7.1.25). Catalysed by adenylylsulfate kinase: cysC (FTW_0958).
Thiosulfate => Sulfite. Thiosulfate + Cyanide ion <=> Sulfite + Thiocyanate (R01931, EC 2.8.1.1). Catalysed by thiosulfate/3-mercaptopyruvate sulfurtransferase: FTW_1986.
